Cardiolipin Biosynthesis CL(18:2(9Z,12Z)/18:2(9Z,12Z)/20:4(5Z,8Z,11Z,14Z)/20:4(8Z,11Z,14Z,17Z)) (SMP0099742, PW100765)

Organism: Drosophila melanogaster
Category: Metabolic

Reactions:
1. NADH + Dihydroxyacetone phosphate + Hydrogen Ion => NAD + Glycerol 3-phosphate; catalyst: Glycerol-3-phosphate dehydrogenase [NAD(+)], cytoplasmic (Gpdh)
2. Linoleoyl-CoA + Glycerol 3-phosphate => Coenzyme A + LPA(18:2(9Z,12Z)/0:0); catalyst: BcDNA.GH07066 (mino)
3. Linoleoyl-CoA + LPA(18:2(9Z,12Z)/0:0) => Coenzyme A + PA(18:2(9Z,12Z)/18:2(9Z,12Z)); catalyst: 1-acyl-sn-glycerol-3-phosphate acyltransferase (Agpat1)
4. Transport: PA(18:2(9Z,12Z)/18:2(9Z,12Z)) [Mitochondrial Outer Membrane] => PA(18:2(9Z,12Z)/18:2(9Z,12Z)) [Mitochondrial Inner Membrane]
5. Cytidine triphosphate + PA(18:2(9Z,12Z)/18:2(9Z,12Z)) => CDP-DG(18:2(9Z,12Z)/18:2(9Z,12Z)) + Pyrophosphate; catalyst: Phosphatidate cytidylyltransferase (CdsA-RA); EC 2.7.7.41
6. CDP-DG(18:2(9Z,12Z)/18:2(9Z,12Z)) + Glycerol 3-phosphate => Cytidine monophosphate + PGP(18:2(9Z,12Z)/18:2(9Z,12Z)); catalyst: CDP-diacylglycerol--glycerol-3-phosphate 3-phosphatidyltransferase (PL D); EC 2.7.8.5
7. Water + PGP(18:2(9Z,12Z)/18:2(9Z,12Z)) => Phosphate + PG(18:2(9Z,12Z)/18:2(9Z,12Z)); catalyst: Phosphatidylglycerophosphatase and protein-tyrosine phosphatase 1 (PTPMT1)
8. PG(18:2(9Z,12Z)/18:2(9Z,12Z)) + CDP-DG(20:4(5Z,8Z,11Z,14Z)/20:4(8Z,11Z,14Z,17Z)) => Cytidine monophosphate + CL(18:2(9Z,12Z)/18:2(9Z,12Z)/20:4(5Z,8Z,11Z,14Z)/20:4(8Z,11Z,14Z,17Z)); catalyst: Probable cardiolipin synthase (CMP-forming) (CLS)

Linked pathways:
Glycolysis via Dihydroxyacetone phosphate

Proteins:
Phosphatidate cytidylyltransferase (CdsA-RA, B6IDT4); BcDNA.GH07066 (mino, Q9Y137); 1-acyl-sn-glycerol-3-phosphate acyltransferase (Agpat1, Q9VYJ4); Glycerol-3-phosphate dehydrogenase [NAD(+)], cytoplasmic (Gpdh, Q9VML0); CDP-diacylglycerol--glycerol-3-phosphate 3-phosphatidyltransferase (PL D, Q9VE36); Phosphatidylglycerophosphatase and protein-tyrosine phosphatase 1 (PTPMT1, Q9VCI6); Probable cardiolipin synthase (CMP-forming) (CLS, Q9VBN4)

Metabolites:
CDP-DG(18:2(9Z,12Z)/18:2(9Z,12Z)); CDP-DG(20:4(5Z,8Z,11Z,14Z)/20:4(8Z,11Z,14Z,17Z)); CL(18:2(9Z,12Z)/18:2(9Z,12Z)/20:4(5Z,8Z,11Z,14Z)/20:4(8Z,11Z,14Z,17Z)); Coenzyme A; Cytidine monophosphate; Cytidine triphosphate; Dihydroxyacetone phosphate; Glycerol 3-phosphate; Hydrogen Ion; LPA(18:2(9Z,12Z)/0:0); Linoleoyl-CoA; NAD; NADH; PA(18:2(9Z,12Z)/18:2(9Z,12Z)); PG(18:2(9Z,12Z)/18:2(9Z,12Z)); PGP(18:2(9Z,12Z)/18:2(9Z,12Z)); Phosphate; Pyrophosphate; Water

Description:
Cardiolipin (CL) is an important component of the inner mitochondrial membrane where it constitutes about 20% of the total lipid composition. It is essential for the optimal function of numerous enzymes that are involved in mitochondrial energy metabolism (Wikipedia). Cardiolipin biosynthesis occurs mainly in the mitochondria, but there also exists an alternative synthesis route for CDP-diacylglycerol that takes place in the endoplasmic reticulum. This second route may supplement this pathway. All membrane-localized enzymes are coloured dark green in the image. First, dihydroxyacetone phosphate (or glycerone phosphate) from glycolysis is used by the cytosolic enzyme glycerol-3-phosphate dehydrogenase [NAD(+)] to synthesize sn-glycerol 3-phosphate. Second, the mitochondrial outer membrane enzyme glycerol-3-phosphate acyltransferase esterifies an acyl-group to the sn-1 position of sn-glycerol 3-phosphate to form 1-acyl-sn-glycerol 3-phosphate (lysophosphatidic acid or LPA). Third, the enzyme 1-acyl-sn-glycerol-3-phosphate acyltransferase converts LPA into phosphatidic acid (PA or 1,2-diacyl-sn-glycerol 3-phosphate) by esterifying an acyl-group to the sn-2 position of the glycerol backbone. PA is then transferred to the inner mitochondrial membrane to continue cardiolipin synthesis. Fourth, magnesium-dependent phosphatidate cytidylyltransferase catalyzes the conversion of PA into CDP-diacylglycerol. Fifth, CDP-diacylglycerol--glycerol-3-phosphate 3-phosphatidyltransferase synthesizes phosphatidylglycerophosphate (PGP). Sixth, phosphatidylglycerophosphatase and protein-tyrosine phosphatase dephosphorylates PGP to form phosphatidylglycerol (PG). Last, cardiolipin synthase catalyzes the synthesis of cardiolipin by transferring a phosphatidyl group from a second CDP-diacylglycerol to PG. It requires a divalent metal cation cofactor.

References:
PMID 21676256, PMID 22409430